Taurine and hypotaurine metabolism - Haemophilus influenzae PittGG (nontypeable)
KEGG pathway hiq00430
Organism: Haemophilus influenzae PittGG (nontypeable) (Prokaryotes > Bacteria > other Gammaproteobacteria > Haemophilus)
Genes are placed on KEGG's reference pathway by orthology. The organism may not use every step.
Only part of this genome's gene assignments is listed here.
Class: Metabolism > Metabolism of other amino acids

Phosphate acetyltransferase-acetate kinase pathway, acetyl-CoA => acetate (module M00579, complete in this genome)
1) Acetyl-CoA <=> Acetyl phosphate. Acetyl-CoA + Orthophosphate <=> CoA + Acetyl phosphate (R00230, EC 2.3.1.8). Catalysed by phosphate acetyltransferase: CGSHiGG_09735.
2) Acetyl phosphate <=> Acetate. ATP + Acetate <=> ADP + Acetyl phosphate (R00315, EC 2.7.2.1). Catalysed by acetate kinase: CGSHiGG_09740.

Modules complete in this genome
- Phosphate acetyltransferase-acetate kinase pathway, acetyl-CoA => acetate (M00579)
